One subsystem of Path2Models BMID000000142435, a genome-scale metabolic model of Serratia marcescens FGI94: 32 reactions and 24 genes.
The model assigns no subsystems; reactions are grouped by the KEGG pathway of their KEGG reaction, so a group may be only a fragment of its pathway. Arrows are two-way because the pipeline did not curate directions.

- H(+) + CMP + 3-sn-phosphatidyl-L-serine <=> a CDP-diacylglycerol + L-serine in the intracellular. CDP-diacylglycerol:L-serine 3-phosphatidyltransferase (EC 2.7.8.8), encoded by D781_3484. KEGG R01800.
- H(+) + diphosphate(3-) + a CDP-diacylglycerol <=> H(+) + a 1,2-diacylglycerol-3-phosphate + CTP(3-) in the intracellular. CTP:phosphatidate cytidyltransferase (EC 2.7.7.41), encoded by D781_1698 or D781_3522. KEGG R01799.
- a 1,2-diacylglycerol-3-phosphate + CoA <=> 1-acyl-sn-glycerol 3-phosphate + acyl-CoA in the intracellular. acyl-CoA:1-acyl-sn-glycerol-3-phosphate 2-O-acyltransferase (EC 2.3.1.51), encoded by D781_3988. KEGG R02241.
- CoA + 1-acyl-sn-glycerol 3-phosphate <=> acyl-CoA + sn-glycerol 3-phosphate(2-) in the intracellular. acyl-CoA:sn-glycerol-3-phosphate 1-O-acyltransferase (EC 2.3.1.15), encoded by D781_1813 or D781_4018 or D781_4194. KEGG R00851.
- H2O + sn-glycerol 3-phosphate(2-) <=> H(+) + 1,2-diacyl-sn-glycerol + sn-glycerol 3-phosphate(2-) in the intracellular. Phosphatidylglycerol cholinephosphohydrolase (EC 3.1.4.3), encoded by D781_3962. KEGG R02027.
- H(+) + a 1,2-diacylglycerol-3-phosphate + ADP <=> ATP + 1,2-diacyl-sn-glycerol in the intracellular. ATP:1,2-diacylglycerol 3-phosphotransferase (EC 2.7.1.107), encoded by D781_4193. KEGG R02240.
- H(+) + choline phosphate + 1,2-diacyl-sn-glycerol <=> a 1,2-diacyl-sn-glycero-3-phosphocholine + H2O in the intracellular. Phosphatidylcholine cholinephosphohydrolase (EC 3.1.4.3), encoded by D781_3962. KEGG R01312.
- H(+) + 2-acylglycerophosphocholine + fatty acid anion <=> H(+) + a 1,2-diacyl-sn-glycero-3-phosphocholine + H2O in the intracellular. Phosphatidylcholine 1-acylhydrolase (EC 3.1.1.32), encoded by D781_0166. KEGG R01314, R01316.
- H(+) + fatty acid anion + 1-acylglycerophosphocholine <=> H(+) + a 1,2-diacyl-sn-glycero-3-phosphocholine + H2O in the intracellular. Phosphatidylcholine 2-acylhydrolase (EC 3.1.1.4), encoded by D781_0166. KEGG R01313, R01315.
- H2O + sn-glycero-3-phosphoethanolamine zwitterion <=> phosphoethanolamine + 1,2-diacyl-sn-glycerol in the intracellular. Phosphatidylethanolamine ethanolaminephosphohydrolase (EC 3.1.4.3), encoded by D781_3962. KEGG R02052.
- 1,2-diacyl-sn-glycerol + phosphate <=> a 1,2-diacylglycerol-3-phosphate + H2O in the intracellular. 1,2-diacyl-sn-glycerol 3-phosphate phosphohydrolase (EC 3.1.3.4, 3.1.3.81), encoded by D781_4193. KEGG R02239.
- H2O + a CDP-diacylglycerol <=> 2 H(+) + a 1,2-diacylglycerol-3-phosphate + CMP in the intracellular. CDP-diacylglycerol phosphatidylhydrolase (EC 3.6.1.26), encoded by D781_4407. KEGG R01797.
- H(+) + a 1,2-diacylglycerol-3-phosphate + CDP <=> 1,2-diacyl-sn-glycerol + CTP(3-) in the intracellular. CTP:1,2-diacyl-sn-glycerol 3-phosphotransferase (EC 2.7.1.174), encoded by D781_4193. KEGG R09944.
- H2O + sn-glycero-3-phosphoethanolamine zwitterion <=> H(+) + ethanolamine + sn-glycerol 3-phosphate(2-) in the intracellular. sn-Glycero-3-phosphoethanolamine glycerophosphohydrolase (EC 3.1.4.2, 3.1.4.46), encoded by D781_0171 or D781_0204. KEGG R01470.
- ethanolamine + 3-sn-phosphatidyl-L-serine <=> sn-glycero-3-phosphoethanolamine zwitterion + L-serine in the intracellular. L-1-phosphatidylethanolamine:L-serine phosphatidyltransferase (EC 2.7.8.29), encoded by D781_0322. KEGG R07376.
- H2O + sn-glycero-3-phosphoethanolamine zwitterion <=> H(+) + fatty acid anion + 1-acyl-sn-glycero-3-phosphoethanolamine in the intracellular. Phosphatidylethanolamine 2-acylhydrolase (EC 3.1.1.4), encoded by D781_0166. KEGG R02053.
- H2O + 3-sn-phosphatidyl-L-serine <=> 2-acyl-sn-glycero-3-phosphoserine + fatty acid anion in the intracellular. Phosphatidylserine 1-acylhydrolase (EC 3.1.1.32), encoded by D781_0166. KEGG R04034.
- H2O + sn-glycero-3-phosphoethanolamine zwitterion <=> H(+) + fatty acid anion + 2-acyl-sn-glycero-3-phosphoethanolamine in the intracellular. Phosphatidylethanolamine 1-acylhydrolase (EC 3.1.1.32), encoded by D781_0166. KEGG R02054.
- H2O + 1-acyl-sn-glycero-3-phosphoethanolamine <=> H(+) + sn-glycero-3-phosphoethanolamine zwitterion + fatty acid anion in the intracellular. 1-Acyl-sn-glycero-3-phosphoethanolamine aldehydohydrolase (EC 3.1.1.5), encoded by D781_0169. KEGG R03416.
- H2O + 2-acyl-sn-glycero-3-phosphoethanolamine <=> sn-glycero-3-phosphoethanolamine zwitterion + fatty acid anion in the intracellular. L-2-Lysophosphatidylethanolamine aldehydohydrolase (EC 3.1.1.5), encoded by D781_0169. KEGG R03417.
- H2O + 2-acylglycerophosphocholine <=> H(+) + L-alpha-glycerophosphocholine + fatty acid anion in the intracellular. R02744 (EC 3.1.1.5), encoded by D781_0169. KEGG R02744, R02747.
- H2O + 1-acylglycerophosphocholine <=> L-alpha-glycerophosphocholine + fatty acid anion in the intracellular. 1-Acyl-sn-glycero-3-phosphocholine acylhydrolase (EC 3.1.1.4, 3.1.1.5), encoded by D781_0169. KEGG R02746, R07291.
- H2O + L-alpha-glycerophosphocholine <=> H(+) + sn-glycerol 3-phosphate(2-) + choline in the intracellular. sn-Glycero-3-phosphocholine glycerophosphohydrolase (EC 3.1.4.2, 3.1.4.46), encoded by D781_0171 or D781_0204. KEGG R01030.
- H(+) + NADH(2-) + glycerone phosphate <=> sn-glycerol 3-phosphate(2-) + NAD(+) in the intracellular. sn-Glycerol-3-phosphate:NAD+ 2-oxidoreductase (EC 1.1.1.261, 1.1.1.8, 1.1.1.94), encoded by D781_4481. KEGG R00842.
- H(+) + NADPH + glycerone phosphate <=> NADP(+) + sn-glycerol 3-phosphate(2-) in the intracellular. sn-Glycerol-3-phosphate:NADP+ 2-oxidoreductase (EC 1.1.1.261, 1.1.1.94), encoded by D781_4481. KEGG R00844.
- H(+) + sn-glycerol 3-phosphate(2-) + FAD <=> H(+) + FADH2 + glycerone phosphate in the intracellular. sn-Glycerol-3-phosphate:(acceptor) 2-oxidoreductase (EC 1.1.5.3, 1.1.99.5), encoded by D781_0173 or D781_0174 or D781_0175 or D781_4357. KEGG R00848.
- H2O + 3-(3-sn-phosphatidyl)-sn-glycerol 1-phosphate <=> sn-glycerol 3-phosphate(2-) + phosphate in the intracellular. Phosphatidylglycerophosphate phosphohydrolase (EC 3.1.3.27), encoded by D781_0989. KEGG R02029.
- H(+) + CMP + 3-(3-sn-phosphatidyl)-sn-glycerol 1-phosphate <=> a CDP-diacylglycerol + sn-glycerol 3-phosphate(2-) in the intracellular. CDP-diacylglycerol:sn-glycerol-3-phosphate 3-phosphatidyltransferase (EC 2.7.8.5), encoded by D781_1760. KEGG R01801.
- H(+) + CMP + a cardiolipin <=> a CDP-diacylglycerol + sn-glycerol 3-phosphate(2-) in the intracellular. CDP-diacylglycerol:phosphatidylglycerol 3-phosphatidyltransferase (EC 2.7.8.-, 2.7.8.5), encoded by D781_2438. KEGG R02030.
- alditol + a cardiolipin <=> 2 sn-glycerol 3-phosphate(2-) in the intracellular. R07390 (EC 2.7.8.-), encoded by D781_2438. KEGG R07390.
- H(+) + 3-sn-phosphatidyl-L-serine <=> CO(2) + sn-glycero-3-phosphoethanolamine zwitterion in the intracellular. Phsophatidyl-L-serine carboxy-lyase (EC 4.1.1.65), encoded by D781_0322. KEGG R02055.
- 2-acyl-sn-glycero-3-phosphoethanolamine + acyl-[acyl-carrier protein] <=> sn-glycero-3-phosphoethanolamine zwitterion + holo-[acyl-carrier protein] in the intracellular. 2-Acyl-sn-glycero-3-phosphoethanolamine O-acyltransferase (EC 2.3.1.40), encoded by D781_3573. KEGG R04864.

Subsystem: Glycerophospholipid metabolism